bin_006 (David-Lee86/min-com-choc): L-leucine biosynthesis
Organism: an organism or community that the file does not name
6 reactions and 6 genes.

reaction | equation | compartment | EC | gene rule | PMID
2-ISOPROPYLMALATESYN-RXN: 3-Carboxy-3-hydroxy-4-methylpentanoate 3-methyl-2-oxobutanoate-lyase | acetyl-CoA + 3-methyl-2-oxobutanoate + H2O → (2S)-2-isopropylmalate + CoA + H+ | cytosol | - | (bin_006_contig42_9661_9840_-) or (bin_006_contig42_8342_8830_-) or (bin_006_contig64_307525_309207_-) | -
3-ISOPROPYLMALISOM-RXN: 3-isopropylmalate dehydratase | 2-isopropylmaleate + H2O ⇌ (2S)-2-isopropylmalate | cytosol | - | - | -
3-ISOPROPYLMALDEHYDROG-RXN: 3-Isopropylmalate:NAD+ oxidoreductase | (2R,3S)-3-isopropylmalate + NAD+ → (2S)-2-isopropyl-3-oxosuccinate + NADH + H+ | cytosol | - | - | -
RXN-7800: 2-Oxo-4-methyl-3-carboxypentanoate decarboxylation | H+ + (2S)-2-isopropyl-3-oxosuccinate → 4-methyl-2-oxopentanoate + CO2 | cytosol | - | - | -
BRANCHED-CHAINAMINOTRANSFERLEU-RXN: L-leucine:2-oxoglutarate aminotransferase | L-leucine + 2-oxoglutarate ⇌ L-glutamate + 4-methyl-2-oxopentanoate | cytosol | - | (bin_006_contig64_44375_44911_+) or (bin_006_contig59_9860_10792_+) or (bin_006_contig64_43997_44188_+) | -
RXN-8991: 3-isopropylmalate dehydratase | (2R,3S)-3-isopropylmalate ⇌ 2-isopropylmaleate + H2O | cytosol | - | - | -